One carbon pool by folate in Fructilactobacillus fructivorans
Subsystem of Lactobacillus fructivorans KCTC 3543 = DSM 20203 (Tjmoutinho/Lactobacillus), a genome-scale metabolic model of Fructilactobacillus fructivorans. It holds 8 reactions and 5 genes.
The model file names no subsystems; reactions are grouped by the subsystem or pathway that their identifiers have in BiGG, VMH, KEGG or MetaCyc, so a group may be only a fragment of its pathway.

- NADP + 5-10-Methylenetetrahydrofolate <-> NADPH + 5-10-Methenyltetrahydrofolate in the cytosol. 5,10-methylenetetrahydrofolate:NADP+ oxidoreductase (EC 1.5.1.5), encoded by 941770_._4_._peg_._142 and 941770_._4_._peg_._142.
- H2O + 5-10-Methenyltetrahydrofolate <-> H+ + 10-Formyltetrahydrofolate in the cytosol. 5,10-Methenyltetrahydrofolate 5-hydrolase(decyclizing) (EC 3.5.4.9), encoded by 941770_._4_._peg_._193 or (941770_._4_._peg_._142 and 941770_._4_._peg_._142).
- ATP + Formate + Tetrahydrofolate <-> ADP + Phosphate + 10-Formyltetrahydrofolate in the cytosol. Formate:tetrahydrofolate ligase (ADP-forming) (EC 6.3.4.3), encoded by 941770_._4_._peg_._193.
- L-Glutamate + 5-Formyltetrahydrofolate <-> H+ + Tetrahydrofolate + N-Formyl-L-glutamate in the cytosol. 5-Formyltetrahydrofolate:L-glutamate N-formiminotransferase (EC 2.1.2.5), encoded by 941770_._4_._peg_._152.
- NADP + Tetrahydrofolate <-> NADPH + H+ + Dihydrofolate in the cytosol. 5,6,7,8-Tetrahydrofolate:NADP+ oxidoreductase (EC 1.5.1.3), encoded by 941770_._4_._peg_._221.
- NADP + Dihydrofolate <-> NADPH + H+ + Folate in the cytosol. Dihydrofolate:NADP+ oxidoreductase (EC 1.5.1.3), encoded by 941770_._4_._peg_._221.
- ATP + 5-Formyltetrahydrofolate -> ADP + Phosphate + 5-10-Methenyltetrahydrofolate in the cytosol. 5-Formyltetrahydrofolate cyclo-ligase (ADP-forming) (EC 6.3.3.2), encoded by 941770_._4_._peg_._128.
- NADPH + H+ + 5-10-Methylenetetrahydrofolate -> NADP + 5-Methyltetrahydrofolate in the cytosol. 5-methyltetrahydrofolate:NADP+ oxidoreductase (EC 1.5.1.20), no gene assigned.